One subsystem of 262209.27 (emmamglass/ProbioticsAndWomensHealth), a genome-scale metabolic model of Janibacter melonis: 4 reactions and 7 genes.
The model file names no subsystems; reactions are grouped by the subsystem or pathway that their identifiers have in BiGG, VMH, KEGG or MetaCyc, so a group may be only a fragment of its pathway.
Gene identifiers with a prefix, such as llu:AKJ09_01258, appear to be sequence matches in KEGG and can belong to other species.

- 2-Chloro-5-methyl-cis-dienelactone + H2O ⇌ 2-Chloro-5-methylmaleylacetate + H+ in the cytosol. Dienelactone Hydrolase (EC 3.1.1.45), encoded by llu:AKJ09_01258 or jme:EEW87_001010 or cmi:CMM_2922.
- 3-Chloro-2-methylmaleylacetate + H+ → 3-Chloro-2-methyldienelactone + H2O in the cytosol. Dienelactone Hydrolase (EC 3.1.1.45), encoded by llu:AKJ09_01258 or jme:EEW87_001010 or cmi:CMM_2922.
- Toluol + NADPH + O2 + H+ → o-Cresol + H2O + NADP in the cytosol. Toluene,NADPH:oxogen oxidoreductase (2-hydroxylating) (EC 1.14.13.7), encoded by jme:EEW87_015370 or jme:EEW87_015385 or jme:EEW87_015375 or jme:EEW87_015380.
- NADPH + O2 + H+ + o-Cresol → H2O + NADP + 3-Methylcatechol in the cytosol. o-Cresol,NADPH:oxogen oxidoreductase (2-hydroxylating) (EC 1.14.13.7), encoded by jme:EEW87_015370 or jme:EEW87_015385 or jme:EEW87_015375 or jme:EEW87_015380.

Subsystem: Toluene degradation